NAD metabolism in Bacillus cereus 03BB102
Subsystem of AGORA2 Bacillus cereus 03BB102, a genome-scale metabolic model of Bacillus cereus 03BB102, version 2.01. It holds 17 reactions and 27 genes.

- L-aspartate + Fumarate => proton + Iminoaspartate + Succinate in the cytosol. L-aspartate oxidase (EC 1.4.3.16), no gene assigned.
- Dihydroxyacetone phosphate + Iminoaspartate => 2 Water + hydrogenphosphate + quinolinate(2-) in the cytosol. quinolinate synthase (EC 4.1.99.-), encoded by 572264.4.4437.peg.
- 2 proton + 5-Phospho-alpha-D-ribose 1-diphosphate + quinolinate(2-) => Carbon dioxide + Nicotinate D-ribonucleotide + Diphosphate in the cytosol. Nicotinate-Nucleotide Diphosphorylase (Carboxylating) (EC 2.4.2.19), encoded by 572264.4.4438.peg.
- ATP + proton + Nicotinate D-ribonucleotide => Deamino-NAD+ + Diphosphate in the cytosol. Nicotinate-Nucleotide Adenylyltransferase (EC 2.7.7.1, 2.7.7.18), encoded by 572264.4.4338.peg.
- ATP + Deamino-NAD+ + Ammonium => AMP + proton + Nicotinamide adenine dinucleotide + Diphosphate in the cytosol. NAD synthase (nh3) (EC 6.3.1.5, 6.3.5.1), encoded by 572264.4.1936.peg.
- 5,6-Dimethylbenzimidazole + Nicotinate D-ribonucleotide => N1-(5-Phospho-alpha-D-ribosyl)-5,6-dimethylbenzimidazole + proton + Nicotinate in the cytosol. Nicotinate-nucleotide dimethylbenzimidazole phosphoribosyltransferase (EC 2.4.2.21), no gene assigned.
- proton + Nicotinate + 5-Phospho-alpha-D-ribose 1-diphosphate => Nicotinate D-ribonucleotide + Diphosphate in the cytosol. NAPRTase (EC 2.4.2.11), encoded by WP_000222896.1 or WP_000658369.1 or AS54_RS04225 or AS54_RS24690.
- Water + Nicotinate D-ribonucleotide => Nicotinate D-ribonucleoside + hydrogenphosphate in the cytosol. Nicotinate D-Ribonucleotide Phosphohydrolase (EC 3.1.3.-, 3.1.3.5), encoded by AS54_RS16770 or AS54_RS21730.
- proton + Nicotinate + alpha-D-Ribose 1-phosphate <=> Nicotinate D-ribonucleoside + hydrogenphosphate in the cytosol. nucleotide phosphatase (EC 2.4.2.1), encoded by (AS54_RS08595 or AS54_RS25945 or AS54_RS21660) or (WP_000110707.1 or WP_001078446.1).
- Water + NMN <=> Ammonium + Nicotinate D-ribonucleotide in the cytosol. Nicotinamide-D-Ribonucleotide Amidohydrolase (EC 3.5.1.42), encoded by AS54_RS16405 or WP_000844649.1 or AS54_RS17685 or WP_000768722.1.
- L-aspartate + O2 => Hydrogen peroxide + proton + Iminoaspartate in the cytosol. L-aspartate oxidase (EC 1.4.3.16), encoded by 572264.4.4438.peg.
- ATP + Nicotinamide adenine dinucleotide => ADP + proton + Nicotinamide adenine dinucleotide phosphate in the cytosol. NAD Kinase (EC 2.7.1.23), encoded by AS54_RS07270.
- dTTP + Nicotinamide adenine dinucleotide => dTDP + proton + Nicotinamide adenine dinucleotide phosphate in the cytosol. NAD kinase (dTTP) (EC 2.7.1.23), encoded by AS54_RS07270.
- ATP + proton + NMN => Nicotinamide adenine dinucleotide + Diphosphate in the cytosol. nicotinamide-nucleotide adenylyltransferase (EC 2.7.7.1, 2.7.7.18), encoded by (AS54_RS22560 or WP_000780149.1) or AS54_RS22890.
- ADP + proton + NMN => ATP + N-Ribosylnicotinamide in the cytosol. NMN phosphatase (EC 3.1.3.2), encoded by AS54_RS11675 or AS54_RS20210.
- hydrogenphosphate + N-Ribosylnicotinamide <=> proton + Nicotinamide + alpha-D-Ribose 1-phosphate in the cytosol. Purine-Nucleoside Phosphorylase (EC 2.4.2.-, 2.4.2.1), encoded by (AS54_RS08595 or AS54_RS21660 or AS54_RS25945) or AS54_RS21660 or (WP_000110707.1 or WP_001078446.1).
- Water + Nicotinamide => Nicotinate + Ammonium in the cytosol. nicotinamidase (EC 3.5.1.19), encoded by AS54_RS12640 or AS54_RS01270.